Path2Models BMID000000141811: Biosynthesis of type II polyketide products
Organism: Bacillus coagulans 36D1
1 reaction and 2 genes.
The model assigns no subsystems; reactions are grouped by the KEGG pathway of their KEGG reaction, so a group may be only a fragment of its pathway. Arrows are two-way because the pipeline did not curate directions.

reaction | equation | compartment | EC | gene rule | PMID
MNXR55427_i: FMNH2:NAD+ oxidoreductase | 2 H(+) + NADH(2-) + flavin mononucleotide <-> FMNH2 + NAD(+) | intracellular | 1.5.1.-, 1.5.1.29, 1.5.1.39, 1.5.1.41, 1.5.1.42 | Bcoa_0585 or Bcoa_1704 | -

Genes: Bcoa_0585, Bcoa_1704